Model Exported from COBRA Toolbox (emilpaulitz/PCM): Riboflavin metabolism
Organism: an organism or community that the file does not name
16 reactions and 5 genes.

reaction | equation | compartment | EC | gene rule | PMID
FADH2:NADP+ oxidoreductase (reversible) | NADP+ + FADH2 + 0.44695 prot_standard => NADPH + FAD; Flavin adenine dinucleotide + H+, proton | chloroplast | 1.5.1.30, 1.5.1.45 | - | -
FAD nucleotidohydrolase; 3.6.1.18 | H2O, water + FAD; Flavin adenine dinucleotide + 3.06298e-06 prot_G00599 => Adenosine 5-monophosphate + FMN; Riboflavin-5-phosphate + 2 H+, proton | chloroplast | 3.6.1.18 | ATIshikawa_2G41260 | -
FAD synthase; 2.7.7.2 | Adenosine 5-triphosphate + FMN; Riboflavin-5-phosphate + H+, proton + 0.44695 prot_standard => Diphosphate, Pyrophosphate + FAD; Flavin adenine dinucleotide | chloroplast | 2.7.7.2 | - | -
FADH2:NADP+ oxidoreductase | NADPH + FAD; Flavin adenine dinucleotide + H+, proton + 0.44695 prot_standard => NADP+ + FADH2 | chloroplast | 1.5.1.30, 1.5.1.45 | - | -
GTP 7,8-8,9-dihydrolase (diphosphate-forming) (reversible) | 2 Orthophosphate + Formate + H+, proton + 2,5-Diamino-6-(5-phospho-D-ribosylamino)pyrimidin-4(3H)-one + 0.0316512 prot_G01240 => 4 H2O, water + Guanosine triphosphate | chloroplast | 3.5.4.25 | ATIshikawa_5G62610 | -
GTP 7,8-8,9-dihydrolase (diphosphate-forming) | 4 H2O, water + Guanosine triphosphate + 0.0316512 prot_G01240 => 2 Orthophosphate + Formate + H+, proton + 2,5-Diamino-6-(5-phospho-D-ribosylamino)pyrimidin-4(3H)-one | chloroplast | 3.5.4.25 | ATIshikawa_5G62610 | -
riboflavin kinase; 2.7.1.26 | Adenosine 5-triphosphate + H+, proton + Riboflavin + 0.44695 prot_standard => Adenosine 5-diphosphate + FMN; Riboflavin-5-phosphate | chloroplast | 2.7.1.26 | - | -
aminodioxyphosphoribosylaminopyrimidine reductase; 1.1.1.193 | NADPH + H+, proton + 5-Amino-6-(5'-phosphoribosylamino)uracil + 1.67493 prot_G00970 => NADP+ + 5-Amino-6-(5'-phospho-D-ribitylamino)uracil | chloroplast | 1.1.1.193 | ATIshikawa_4G28510 | -
5-amino-6-(5-phospho-D-ribitylamino)uracil phosphohydrolase | H2O, water + 5-Amino-6-(5'-phospho-D-ribitylamino)uracil + 3.51756 prot_G01038 => Orthophosphate + 2 H+, proton + 5-Amino-6-(1-D-ribitylamino)uracil | chloroplast | 3.1.3.104 | ATIshikawa_4G18960 | -
diaminohydroxyphosphoribosylaminopyrimidine deaminase; 3.5.4.26 | H2O, water + H+, proton + 2,5-Diamino-6-(5-phospho-D-ribosylamino)pyrimidin-4(3H)-one + 2.45614 prot_G00970 => 5-Amino-6-(5'-phosphoribosylamino)uracil + Ammonia | chloroplast | 3.5.4.26 | ATIshikawa_4G28510 | -
lumazine synthase; 2.5.1.78 (reversible) | 2 H2O, water + Orthophosphate + 2 H+, proton + 6,7-Dimethyl-8-(D-ribityl)lumazine + 0.44695 prot_standard => 5-Amino-6-(1-D-ribitylamino)uracil + L-3,4-Dihydroxybutan-2-one 4-phosphate | chloroplast | 2.5.1.78 | - | -
lumazine synthase; 2.5.1.78 | 5-Amino-6-(1-D-ribitylamino)uracil + L-3,4-Dihydroxybutan-2-one 4-phosphate + 0.44695 prot_standard => 2 H2O, water + Orthophosphate + 2 H+, proton + 6,7-Dimethyl-8-(D-ribityl)lumazine | chloroplast | 2.5.1.78 | - | -
5-amino-6-(5-phospho-D-ribitylamino)uracil phosphohydrolase (reversible) | Orthophosphate + 2 H+, proton + 5-Amino-6-(1-D-ribitylamino)uracil + 3.51756 prot_G01038 => H2O, water + 5-Amino-6-(5'-phospho-D-ribitylamino)uracil | chloroplast | 3.1.3.104 | ATIshikawa_4G18960 | -
D-ribulose 5-phosphate formate-lyase (L-3,4-dihydroxybutan-2-one 4-phosphate-forming) | H+, proton + Ribulose 5-phosphate + 1.95333 prot_G01240 => Formate + L-3,4-Dihydroxybutan-2-one 4-phosphate | chloroplast | 4.1.99.12 | ATIshikawa_5G62610 | -
riboflavin synthase; 2.5.1.9 | 2 6,7-Dimethyl-8-(D-ribityl)lumazine + 250.062 prot_G00520 => Riboflavin + 5-Amino-6-(1-D-ribitylamino)uracil | chloroplast | 2.5.1.9 | ATIshikawa_2G20750 | -
riboflavin transporter | Riboflavin [chloroplast] => Riboflavin [cytosol] | several | - | - | -

Genes: ATIshikawa_2G20750, ATIshikawa_2G41260, ATIshikawa_5G62610, ATIshikawa_4G28510, ATIshikawa_4G18960